Folate biosynthesis in an organism or community that the file does not name
Subsystem of aa_id (SysBioChalmers/nomenclature-toolbox), a genome-scale metabolic model of an organism or community that the file does not name. It holds 5 reactions and 1 gene.
The model file names no subsystems; reactions are grouped by the subsystem or pathway that their identifiers have in BiGG, VMH, KEGG or MetaCyc, so a group may be only a fragment of its pathway.

reaction | equation | compartment | EC | gene rule | PMID
Tetrahydrofolate:L-glutamate gamma-ligase (ADP-forming) | ATP + L-Glutamate + Tetrahydrofolate → H+ + ADP + Phosphate + THF-L-glutamate | cytosol | 6.3.2.17 | (kb|g.84.peg.1220) and (kb|g.84.peg.1220) | -
2-Amino-4-hydroxy-6-(erythro-1,2,3-trihydroxypropyl) | 3 H2O + 7,8-Dihydroneopterin 3'-triphosphate → 3 H+ + 3 Phosphate + Dihydroneopterin | cytosol | 3.1.3.1 | unknown gene | -
2-Amino-4-hydroxy-6-(D-erythro-1,2,3-trihydroxypropyl)-7,8- | Dihydroneopterin → Glycolaldehyde + 6-hydroxymethyl dihydropterin | cytosol | 4.1.2.25 | unknown gene | -
2-Amino-4-hydroxy-6-hydroxymethyl-7,8-dihydropteridine:4- | 6-hydroxymethyl dihydropterin + ABEE → H2O + Dihydropteroate | cytosol | 2.5.1.15 | unknown gene | -
7,8-dihydropteroate:L-glutamate ligase (ADP-forming) | ATP + L-Glutamate + Dihydropteroate → H+ + ADP + Phosphate + Dihydrofolate | cytosol | 6.3.2.12, 6.3.2.17 | (kb|g.84.peg.1220) and (kb|g.84.peg.1220) | -